One subsystem of Path2Models BMID000000142158, a genome-scale metabolic model of Meiothermus ruber (strain ATCC 35948 / DSM 1279 / VKM B-1258 / 21): 1 reaction.
The model assigns no subsystems; reactions are grouped by the KEGG pathway of their KEGG reaction, so a group may be only a fragment of its pathway. Arrows are two-way because the pipeline did not curate directions.

- H2O + coumarin <=> H(+) + cis-2-coumarate in the intracellular. R04999, no gene assigned.

Subsystem: Phenylpropanoid biosynthesis